AGORA2 Escherichia coli EC1846: Urea cycle
Organism: Escherichia coli EC1846
9 reactions and 19 genes.

- Acetyl-CoA + L-glutamate -> N-acetyl-L-glutamate(2-) + CoA + H+ in the cytosol. N-acetylglutamate synthase (EC 2.3.1.1), encoded by 1005541.3.3562_1.peg. MetaNetX MNXR30582.
- N(2)-acetyl-L-ornithine + H2O <-> Acetate + Ornithine in the cytosol. Acetylornithine deacetylase, reversible (EC 3.5.1.14, 3.5.1.16), encoded by 1005541.3.1738.peg or 1005541.3.2177_10.peg or 1005541.3.3394.peg or 1005541.3.4111.peg. MetaNetX MNXR30607.
- L-arginine + Glycine <-> guanidinoacetic acid + Ornithine in the cytosol. Glycine Amidinotransferase, Cytosolic (EC 2.1.4.1), encoded by ECEC1846_RS02400 or ECEC1846_RS09785 or ECEC1846_RS00350 or ECEC1846_RS20815. MetaNetX MNXR100312.
- Carbamoyl phosphate + Ornithine <-> L-citrulline + H+ + phosphate in the cytosol. ornithine carbamoyltransferase (EC 2.1.3.3), encoded by 1005541.3.5094_21.peg. MetaNetX MNXR51003.
- H+ + Ornithine -> CO2 + Putrescine in the cytosol. Ornithine Decarboxylase (EC 4.1.1.17), encoded by (ECEC1846_RS21730 or ECEC1846_RS07405 or WP_000839815.1 or WP_001292415.1) or (WP_001120698.1 or ECEC1846_RS08085). Rhea 22967; KEGG R00670; MetaNetX MNXR102209.
- S-Adenosylmethioninamine + Putrescine -> 5-Methylthioadenosine + H+ + Spermidine in the cytosol. Spermidine Synthase (EC 2.5.1.16), encoded by ECEC1846_RS24605. KEGG R01920; MetaNetX MNXR95860.
- 2-acetamido-5-oxopentanoate + NADP+ + phosphate <-> N-acetyl-L-gamma-glutamyl phosphate(3-) + H+ + NADPH in the cytosol. N-acetyl-g-glutamyl-phosphate reductase (EC 1.2.1.38), encoded by 1005541.3.4813.peg. MetaNetX MNXR571.
- L-Glutamate 5-semialdehyde -> 1-Pyrroline-5-carboxylate + H2O + H+ in the cytosol. L-Glutamate 5-Semialdehyde Dehydratase (Spontaneous), no gene assigned. Rhea 28237; KEGG R03314; MetaNetX MNXR99897.
- L-glutamine + Pyruvate -> 2-oxoglutaramate + L-alanine in the cytosol. L-Glutamine:Pyruvate Aminotransferase (EC 2.6.1.15), encoded by WP_000069223.1. KEGG R00576; MetaNetX MNXR105309.